model_acaldus_new (ruirnunes/MicrobialCommunity), a genome-scale metabolic model of an organism or community that the file does not name: subsystems with one or two reactions

Aflatoxin biosynthesis
- ATP + HCO3- + Acetyl-CoA ⇌ ADP + Malonyl-CoA + Orthophosphate in the inside. ATP + Acetyl-CoA + HCO3- <=> ADP + Orthophosphate + Malonyl-CoA (EC 6.4.1.2), encoded by AEK59518.

Drug metabolism - cytochrome P450
- Aldoifosfamide ⇌ Acrolein + Isophosphoramide mustard in the inside. Aldoifosfamide <=> Isophosphoramide mustard + Acrolein, no gene assigned.
- Aldophosphamide ⇌ Acrolein + Phosphoramide mustard in the inside. Aldophosphamide <=> Phosphoramide mustard + Acrolein, no gene assigned.

Novobiocin biosynthesis
- L-Tyrosine + 2-Oxoglutarate ⇌ L-Glutamate + 3-(4-Hydroxyphenyl)pyruvate in the inside. L-Tyrosine + 2-Oxoglutarate <=> 3-(4-Hydroxyphenyl)pyruvate + L-Glutamate (EC 2.6.1.57, 2.6.1.5, 2.6.1.1, 2.6.1.9), encoded by AEK57005 or AEK57604 or AEK58038.

Butanoate metabolism
- (S)-2-Acetolactate + CO2 ⇌ 2 Pyruvate in the inside. (S)-2-Acetolactate + CO2 <=> 2 Pyruvate (EC 2.2.1.6), encoded by AEK58413 or AEK58414.
- L-Glutamate ⇌ 4-Aminobutanoate + CO2 in the inside. L-Glutamate <=> 4-Aminobutanoate + CO2 (EC 4.1.1.15), encoded by AEK58322.

alpha-Linolenic acid metabolism
- H2O + (9Z,15Z)-(13S)-12,13-Epoxyoctadeca-9,11,15-trienoic acid ⇌ 9-Hydroxy-12-oxo-10(E),15(Z)-octadecadienoic acid in the inside. (9Z,15Z)-(13S)-12,13-Epoxyoctadeca-9,11,15-trienoic acid + H2O <=> 9-Hydroxy-12-oxo-10(E),15(Z)-octadecadienoic acid, no gene assigned.

Biosynthesis of type II polyketide products
- Tetrangomycin ⇌ H2O + Tetrangulol in the inside. Tetrangomycin <=> Tetrangulol + H2O, no gene assigned.

Carbapenem biosynthesis
- L-Glutamate 5-semialdehyde + NADP+ + Orthophosphate ⇌ H+ + L-Glutamyl 5-phosphate + NADPH in the inside. L-Glutamate 5-semialdehyde + Orthophosphate + NADP+ <=> L-Glutamyl 5-phosphate + NADPH + H+ (EC 1.2.1.41), encoded by AEK57069.
- L-Glutamate + ATP ⇌ L-Glutamyl 5-phosphate + ADP in the inside. ATP + L-Glutamate <=> ADP + L-Glutamyl 5-phosphate (EC 2.7.2.11), encoded by AEK59347 or AEK56793 or AEK58363.

Lysine degradation
- Cadaverine + 2-Oxoglutarate ⇌ L-Glutamate + 5-Aminopentanal in the inside. Cadaverine + 2-Oxoglutarate <=> 5-Aminopentanal + L-Glutamate (EC 2.6.1.82), encoded by AEK57956 or AEK59741.
- NAD+ + 2-Oxoadipate + CoA ⇌ H+ + NADH + Glutaryl-CoA + CO2 in the inside. 2-Oxoadipate + CoA + NAD+ <=> Glutaryl-CoA + CO2 + NADH + H+ (EC 1.2.4.2, 2.3.1.61, 1.8.1.4), encoded by AEK58374 or AEK59136 or AEK58925 or AEK56929 or AEK57651 or AEK57707.

Aminobenzoate degradation
- 4-Carboxy-2-hydroxy-6-methoxy-6-oxohexa-2,4-dienoate ⇌ 2-Pyrone-4,6-dicarboxylate + Methanol in the inside. 4-Carboxy-2-hydroxy-6-methoxy-6-oxohexa-2,4-dienoate <=> 2-Pyrone-4,6-dicarboxylate + Methanol, no gene assigned.

Phenylpropanoid biosynthesis
- 2,4-Dihydroxycinnamoyl-CoA ⇌ Umbelliferone + CoA in the inside. 2,4-Dihydroxycinnamoyl-CoA <=> Umbelliferone + CoA, no gene assigned.
- 6-Hydroxyferuloyl-CoA ⇌ Scopoletin + CoA in the inside. 6-Hydroxyferuloyl-CoA <=> Scopoletin + CoA, no gene assigned.

Biosynthesis of unsaturated fatty acids
- H2O + Palmitoyl-CoA ⇌ Hexadecanoic acid + CoA in the inside. Palmitoyl-CoA + H2O <=> CoA + Hexadecanoic acid (EC 3.1.2.22, 3.1.2.2), encoded by AEK58851.

Fatty acid elongation
- H2O + Palmitoyl-CoA ⇌ Hexadecanoic acid + CoA in the inside. Palmitoyl-CoA + H2O <=> CoA + Hexadecanoic acid (EC 3.1.2.22, 3.1.2.2), encoded by AEK58851.

Tropane, piperidine and pyridine alkaloid biosynthesis
- H2O + (S)-2,3,4,5-Tetrahydropyridine-2-carboxylate ⇌ L-2-Aminoadipate 6-semialdehyde in the inside. (S)-2,3,4,5-Tetrahydropyridine-2-carboxylate + H2O <=> L-2-Aminoadipate 6-semialdehyde (EC 1.2.1.31, 1.4.1.18), no gene assigned.
- 2-Oxoglutarate + L-Phenylalanine ⇌ L-Glutamate + Phenylpyruvate in the inside. L-Phenylalanine + 2-Oxoglutarate <=> Phenylpyruvate + L-Glutamate (EC 2.6.1.57, 2.6.1.5, 2.6.1.1, 2.6.1.9), encoded by AEK57604 or AEK57005 or AEK58038.

D-Alanine metabolism
- L-Alanine ⇌ D-Alanine in the inside. L-Alanine <=> D-Alanine (EC 5.1.1.1), encoded by AEK56886.
- 2 D-Alanine + ATP ⇌ D-Alanyl-D-alanine + ADP + Orthophosphate in the inside. ATP + 2 D-Alanine <=> ADP + Orthophosphate + D-Alanyl-D-alanine (EC 6.3.2.4), encoded by AEK59310.

Monoterpenoid biosynthesis
- 1,6,6-Trimethyl-2,7-dioxabicyclo[3.2.2]nonan-3-one ⇌ 4,5-Dihydro-5,5-dimethyl-4-(3-oxobutyl)furan-2(3H)-one in the inside. 1,6,6-Trimethyl-2,7-dioxabicyclo[3.2.2]nonan-3-one <=> 4,5-Dihydro-5,5-dimethyl-4-(3-oxobutyl)furan-2(3H)-one, no gene assigned.

Fatty acid degradation
- ATP + Hexadecanoic acid + CoA ⇌ Diphosphate + AMP + Palmitoyl-CoA in the inside. ATP + Hexadecanoic acid + CoA <=> AMP + Palmitoyl-CoA + Diphosphate (EC 6.2.1.3), encoded by AEK59295.
- H+ + NAD+ + 2 Reduced rubredoxin ⇌ NADH + 2 Oxidized rubredoxin in the inside. 2 Reduced rubredoxin + NAD+ + H+ <=> 2 Oxidized rubredoxin + NADH (EC 1.18.1.1, 1.18.1.3, 1.18.1.4), encoded by AEK58589.

Limonene and pinene degradation
- (4R)-7-Hydroxy-4-isopropenyl-7-methyl-2-oxo-oxepanone ⇌ (3R)-3-Isopropenyl-6-oxoheptanoate in the inside. (4R)-7-Hydroxy-4-isopropenyl-7-methyl-2-oxo-oxepanone <=> (3R)-3-Isopropenyl-6-oxoheptanoate (EC 1.14.13.105), no gene assigned.
- (4S)-7-Hydroxy-4-isopropenyl-7-methyl-2-oxo-oxepanone ⇌ (3S)-3-Isopropenyl-6-oxoheptanoate in the inside. (4S)-7-Hydroxy-4-isopropenyl-7-methyl-2-oxo-oxepanone <=> (3S)-3-Isopropenyl-6-oxoheptanoate (EC 1.14.13.105), no gene assigned.

Retinol metabolism
- Bathorhodopsin ⇌ Lumirhodopsin in the inside. Bathorhodopsin <=> Lumirhodopsin, no gene assigned.
- Lumirhodopsin ⇌ Metarhodopsin in the inside. Lumirhodopsin <=> Metarhodopsin, no gene assigned.

beta-Alanine metabolism
- L-Aspartate ⇌ beta-Alanine + CO2 in the inside. L-Aspartate <=> beta-Alanine + CO2 (EC 4.1.1.15, 4.1.1.11), encoded by AEK59365 or AEK58322.
- ATP + (R)-Pantoate + beta-Alanine ⇌ Diphosphate + AMP + Pantothenate in the inside. ATP + (R)-Pantoate + beta-Alanine <=> AMP + Diphosphate + Pantothenate (EC 6.3.2.1), encoded by AEK58157.

Biosynthesis of vancomycin group antibiotics
- dTDP-glucose ⇌ H2O + dTDP-4-oxo-6-deoxy-D-glucose in the inside. dTDP-glucose <=> dTDP-4-oxo-6-deoxy-D-glucose + H2O (EC 4.2.1.46), encoded by AEK57037.

Acarbose and validamycin biosynthesis
- D-Glucose 1-phosphate + dTTP ⇌ Diphosphate + dTDP-glucose in the inside. dTTP + D-Glucose 1-phosphate <=> Diphosphate + dTDP-glucose (EC 2.7.7.24), encoded by AEK57042.
- dTDP-glucose ⇌ H2O + dTDP-4-oxo-6-deoxy-D-glucose in the inside. dTDP-glucose <=> dTDP-4-oxo-6-deoxy-D-glucose + H2O (EC 4.2.1.46), encoded by AEK57037.

Caprolactam degradation
- 6-Hydroxyhexan-6-olide ⇌ Adipate semialdehyde in the inside. 6-Hydroxyhexan-6-olide <=> Adipate semialdehyde, no gene assigned.
- H2O + epsilon-Caprolactone ⇌ 6-Hydroxyhexanoic acid in the inside. epsilon-Caprolactone + H2O <=> 6-Hydroxyhexanoic acid (EC 3.1.1.17, 3.1.1.83), encoded by AEK59368.

Atrazine degradation
- H2O + Cyanuric acid ⇌ 1-Carboxybiuret in the inside. Cyanuric acid + H2O <=> 1-Carboxybiuret (EC 3.5.2.15), encoded by AEK59555.
- 1-Carboxybiuret ⇌ CO2 + Biuret in the inside. 1-Carboxybiuret <=> Biuret + CO2, no gene assigned.

Sesquiterpenoid and triterpenoid biosynthesis
- Squalene ⇌ Diploptene in the inside. Squalene <=> Diploptene (EC 5.4.99.17), encoded by AEK58888.
- H2O + Squalene ⇌ Diplopterol in the inside. Squalene + H2O <=> Diplopterol (EC 4.2.1.129), encoded by AEK58888.

Biosynthesis of various secondary metabolites - part 2
- Fumiquinazoline C ⇌ Fumiquinazoline D in the inside. Fumiquinazoline C <=> Fumiquinazoline D, no gene assigned.

Chloroalkane and chloroalkene degradation
- Trichloroethanol ⇌ Chloral in the inside. Trichloroethanol <=> Chloral, no gene assigned.

Phenylalanine metabolism
- 2-Oxoglutarate + L-Phenylalanine ⇌ L-Glutamate + Phenylpyruvate in the inside. L-Phenylalanine + 2-Oxoglutarate <=> Phenylpyruvate + L-Glutamate (EC 2.6.1.57, 2.6.1.5, 2.6.1.1, 2.6.1.9), encoded by AEK57604 or AEK57005 or AEK58038.

Steroid degradation
- 9alpha-Hydroxyandrosta-1,4-diene-3,17-dione ⇌ 3-Hydroxy-9,10-secoandrosta-1,3,5(10)-triene-9,17-dione in the inside. 9alpha-Hydroxyandrosta-1,4-diene-3,17-dione <=> 3-Hydroxy-9,10-secoandrosta-1,3,5(10)-triene-9,17-dione, no gene assigned.

Biosynthesis of various secondary metabolites - part 3
- L-Serine + Acetyl-CoA ⇌ O-Acetyl-L-serine + CoA in the inside. L-Serine + Acetyl-CoA <=> O-Acetyl-L-serine + CoA (EC 2.3.1.30), encoded by AEK57474.

Biosynthesis of various secondary metabolites - part 1
- 3alpha-Hydroxy-3,5-dihydromonacolin L acid ⇌ H2O + Monacolin L acid in the inside. 3alpha-Hydroxy-3,5-dihydromonacolin L acid <=> Monacolin L acid + H2O (EC 1.14.14.124), no gene assigned.

Non enzymatic
- 2 Oxygen + 2 2,3,6-Trihydroxypyridine ⇌ Blue pigment + 2 Hydrogen peroxide in the inside. 2 2,3,6-Trihydroxypyridine + 2 Oxygen <=> Blue pigment + 2 Hydrogen peroxide, no gene assigned.

Benzoxazinoid biosynthesis
- Indoleglycerol phosphate ⇌ Indole + D-Glyceraldehyde 3-phosphate in the inside. Indoleglycerol phosphate <=> Indole + D-Glyceraldehyde 3-phosphate (EC 4.1.2.8, 4.2.1.20), encoded by AEK58820 or AEK58819.

Tryptophan metabolism
- NAD+ + 2-Oxoadipate + CoA ⇌ H+ + NADH + Glutaryl-CoA + CO2 in the inside. 2-Oxoadipate + CoA + NAD+ <=> Glutaryl-CoA + CO2 + NADH + H+ (EC 1.2.4.2, 2.3.1.61, 1.8.1.4), encoded by AEK58374 or AEK59136 or AEK58925 or AEK56929 or AEK57651 or AEK57707.

Biosynthesis of ansamycins
- Aminofructose 6-phosphate + D-Ribose 5-phosphate ⇌ Iminoerythrose 4-phosphate + Sedoheptulose 7-phosphate in the inside. Aminofructose 6-phosphate + D-Ribose 5-phosphate <=> Iminoerythrose 4-phosphate + Sedoheptulose 7-phosphate (EC 2.2.1.1), encoded by AEK56722.

Nitrotoluene degradation
- Oxygen + 4 4-Hydroxylamino-2,6-dinitrotoluene ⇌ 4 H2O + 2 2,2',6,6'-Tetranitro-4,4'-azoxytoluene in the inside. 4 4-Hydroxylamino-2,6-dinitrotoluene + Oxygen <=> 2 2,2',6,6'-Tetranitro-4,4'-azoxytoluene + 4 H2O, no gene assigned.

Degradation of aromatic compounds
- H2O + epsilon-Caprolactone ⇌ 6-Hydroxyhexanoic acid in the inside. epsilon-Caprolactone + H2O <=> 6-Hydroxyhexanoic acid (EC 3.1.1.17, 3.1.1.83), encoded by AEK59368.